Pathway: Biosynthesis of cofactors - Acinetobacter baumannii BJAB0715 (part 1 of 2)
KEGG pathway abab01240
Organism: Acinetobacter baumannii BJAB0715 (Prokaryotes > Bacteria > other Gammaproteobacteria > Acinetobacter)
Projected from a reference pathway through KEGG orthologs, so not all of it need apply to this organism.
Class: Pathway map

## Heme biosynthesis, plants and bacteria, glutamate => heme (module M00121, complete in this genome)
(1) L-Glutamate => L-Glutamyl-tRNA(Glu). tRNA(Glu) + L-Glutamate + ATP <=> L-Glutamyl-tRNA(Glu) + Diphosphate + AMP (R05578, EC 6.1.1.17). Catalysed by glutamyl-tRNA synthetase: BJAB0715_03563.
(2) L-Glutamyl-tRNA(Glu) => (S)-4-Amino-5-oxopentanoate. L-Glutamyl-tRNA(Glu) + NADPH + H+ <=> (S)-4-Amino-5-oxopentanoate + tRNA(Glu) + NADP+ (R04109, EC 1.2.1.70). Catalysed by glutamyl-tRNA reductase: BJAB0715_00826.
(3) (S)-4-Amino-5-oxopentanoate => 5-Aminolevulinate. 5-Aminolevulinate <=> (S)-4-Amino-5-oxopentanoate (R02272, EC 5.4.3.8). Catalysed by glutamate-1-semialdehyde 2,1-aminomutase: BJAB0715_02852.
(4) 5-Aminolevulinate => Porphobilinogen. 2 5-Aminolevulinate <=> Porphobilinogen + 2 H2O (R00036, EC 4.2.1.24). Catalysed by porphobilinogen synthase: BJAB0715_00892.
(5) Porphobilinogen => Hydroxymethylbilane. 4 Porphobilinogen + H2O <=> Hydroxymethylbilane + 4 Ammonia (R00084, EC 2.5.1.61). Catalysed by hydroxymethylbilane synthase: BJAB0715_00309.
(6) Hydroxymethylbilane => Uroporphyrinogen III. Hydroxymethylbilane <=> Uroporphyrinogen III + H2O (R03165, EC 4.2.1.75). Catalysed by uroporphyrinogen-III synthase: BJAB0715_00310.
(7) Uroporphyrinogen III => Coproporphyrinogen III. Uroporphyrinogen III <=> Coproporphyrinogen III + 4 CO2 (R03197, EC 4.1.1.37). Catalysed by uroporphyrinogen decarboxylase: BJAB0715_02774.
(8) Coproporphyrinogen III => Protoporphyrinogen IX. Coproporphyrinogen III + Oxygen <=> Protoporphyrinogen IX + 2 CO2 + 2 H2O (R03220, EC 1.3.3.3). Catalysed by coproporphyrinogen III oxidase: BJAB0715_03462.
(9) Protoporphyrinogen IX => Protoporphyrin. Protoporphyrinogen IX + 3 Acceptor <=> Protoporphyrin + 3 Reduced acceptor (R12605, EC 1.3.99.-). Catalysed by protoporphyrinogen IX oxidase: BJAB0715_00849.
(10) Protoporphyrin => Heme. Protoporphyrin + Fe2+ <=> Heme + 2 H+ (R00310, EC 4.98.1.1). Catalysed by protoporphyrin/coproporphyrin ferrochelatase: BJAB0715_00419.

## Pimeloyl-ACP biosynthesis, BioC-BioH pathway, malonyl-ACP => pimeloyl-ACP (module M00572, complete in this genome)
(1) Malonyl-[acyl-carrier protein] => Malonyl-[acp] methyl ester. S-Adenosyl-L-methionine + Malonyl-[acyl-carrier protein] <=> S-Adenosyl-L-homocysteine + Malonyl-[acp] methyl ester (R09543, EC 2.1.1.197). Catalysed by malonyl-CoA O-methyltransferase: BJAB0715_00800.
(2) Malonyl-[acp] methyl ester => 3-Ketoglutaryl-[acp] methyl ester. Malonyl-[acp] methyl ester + Malonyl-[acyl-carrier protein] <=> 3-Ketoglutaryl-[acp] methyl ester + CO2 + Acyl-carrier protein (R10115, EC 2.3.1.41). Catalysed by 3-oxoacyl-[acyl-carrier-protein] synthase I: BJAB0715_00850.
(3) 3-Ketoglutaryl-[acp] methyl ester => 3-Hydroxyglutaryl-[acp] methyl ester. 3-Ketoglutaryl-[acp] methyl ester + NADPH + H+ <=> 3-Hydroxyglutaryl-[acp] methyl ester + NADP+ (R10116, EC 1.1.1.100). Catalysed by 3-oxoacyl-[acyl-carrier protein] reductase: BJAB0715_00810, BJAB0715_01632, BJAB0715_02116, BJAB0715_02312.
(4) 3-Hydroxyglutaryl-[acp] methyl ester => Enoylglutaryl-[acp] methyl ester. 3-Hydroxyglutaryl-[acp] methyl ester <=> Enoylglutaryl-[acp] methyl ester + H2O (R10117, EC 4.2.1.59). Catalysed by 3-hydroxyacyl-[acyl-carrier-protein] dehydratase: BJAB0715_02236.
(5) Enoylglutaryl-[acp] methyl ester => Glutaryl-[acp] methyl ester. Enoylglutaryl-[acp] methyl ester + NADPH + H+ <=> Glutaryl-[acp] methyl ester + NADP+ (R10118, EC 1.3.1.10). Catalysed by enoyl-[acyl-carrier protein] reductase I: BJAB0715_00554.
(6) Glutaryl-[acp] methyl ester => 3-Ketopimeloyl-[acp] methyl ester. Glutaryl-[acp] methyl ester + Malonyl-[acyl-carrier protein] <=> 3-Ketopimeloyl-[acp] methyl ester + CO2 + Acyl-carrier protein (R10119, EC 2.3.1.41). Catalysed by 3-oxoacyl-[acyl-carrier-protein] synthase I: BJAB0715_00850.
(7) 3-Ketopimeloyl-[acp] methyl ester => 3-Hydroxypimeloyl-[acp] methyl ester. 3-Ketopimeloyl-[acp] methyl ester + NADPH + H+ <=> 3-Hydroxypimeloyl-[acp] methyl ester + NADP+ (R10120, EC 1.1.1.100). Catalysed by 3-oxoacyl-[acyl-carrier protein] reductase: BJAB0715_00810, BJAB0715_01632, BJAB0715_02116, BJAB0715_02312.
(8) 3-Hydroxypimeloyl-[acp] methyl ester => Enoylpimeloyl-[acp] methyl ester. 3-Hydroxypimeloyl-[acp] methyl ester <=> Enoylpimeloyl-[acp] methyl ester + H2O (R10121, EC 4.2.1.59). Catalysed by 3-hydroxyacyl-[acyl-carrier-protein] dehydratase: BJAB0715_02236.
(9) Enoylpimeloyl-[acp] methyl ester => Pimeloyl-[acyl-carrier protein] methyl ester. Enoylpimeloyl-[acp] methyl ester + NADPH + H+ <=> Pimeloyl-[acyl-carrier protein] methyl ester + NADP+ (R10122, EC 1.3.1.10). Catalysed by enoyl-[acyl-carrier protein] reductase I: BJAB0715_00554.
(10) Pimeloyl-[acyl-carrier protein] methyl ester => Pimeloyl-[acyl-carrier protein]. Pimeloyl-[acyl-carrier protein] methyl ester + H2O <=> Pimeloyl-[acyl-carrier protein] + Methanol (R09725, EC 3.1.1.85). Catalysed by pimeloyl-[acyl-carrier protein] methyl ester esterase: BJAB0715_00797.

## Siroheme biosynthesis, glutamyl-tRNA => siroheme (module M00846, complete in this genome)
(1) L-Glutamyl-tRNA(Glu) => (S)-4-Amino-5-oxopentanoate. Reaction R04109 (BJAB0715_00826), as in step 2 of module M00121.
(2) (S)-4-Amino-5-oxopentanoate => 5-Aminolevulinate. Reaction R02272 (BJAB0715_02852), as in step 3 of module M00121.
(3) 5-Aminolevulinate => Porphobilinogen. Reaction R00036 (BJAB0715_00892), as in step 4 of module M00121.
(4) Porphobilinogen => Hydroxymethylbilane. Reaction R00084 (BJAB0715_00309), as in step 5 of module M00121.
(5) Hydroxymethylbilane => Uroporphyrinogen III. Reaction R03165 (BJAB0715_00310), as in step 6 of module M00121.
(6) Uroporphyrinogen III => Precorrin 2. 2 S-Adenosyl-L-methionine + Uroporphyrinogen III <=> 2 S-Adenosyl-L-homocysteine + Precorrin 2 (R03194, EC 2.1.1.107). Catalysed by uroporphyrin-III C-methyltransferase / precorrin-2 dehydrogenase / sirohydrochlorin ferrochelatase: BJAB0715_03104.
(7) Precorrin 2 => Sirohydrochlorin. Precorrin 2 + NAD+ <=> Sirohydrochlorin + NADH + H+ (R03947, EC 1.3.1.76). Catalysed by uroporphyrin-III C-methyltransferase / precorrin-2 dehydrogenase / sirohydrochlorin ferrochelatase: BJAB0715_03104.
(8) Sirohydrochlorin => Siroheme. Siroheme + 2 H+ <=> Fe2+ + Sirohydrochlorin (R02864, EC 4.99.1.4). Catalysed by uroporphyrin-III C-methyltransferase / precorrin-2 dehydrogenase / sirohydrochlorin ferrochelatase: BJAB0715_03104.

## Tetrahydrofolate biosynthesis, GTP => THF (module M00126, complete in this genome)
(1) GTP => Formamidopyrimidine nucleoside triphosphate. GTP + H2O <=> Formamidopyrimidine nucleoside triphosphate (R00428, EC 3.5.4.16). Catalysed by GTP cyclohydrolase IA: BJAB0715_02769.
(2) Formamidopyrimidine nucleoside triphosphate => 2,5-Diaminopyrimidine nucleoside triphosphate. Formamidopyrimidine nucleoside triphosphate + H2O <=> 2,5-Diaminopyrimidine nucleoside triphosphate + Formate (R05046, EC 3.5.4.16). Catalysed by GTP cyclohydrolase IA: BJAB0715_02769.
(3) 2,5-Diaminopyrimidine nucleoside triphosphate <=> 2,5-Diamino-6-(5'-triphosphoryl-3',4'-trihydroxy-2'-oxopentyl)-amino-4-oxopyrimidine (R05048, EC 3.5.4.16). Catalysed by GTP cyclohydrolase IA: BJAB0715_02769.
(4) 2,5-Diamino-6-(5'-triphosphoryl-3',4'-trihydroxy-2'-oxopentyl)-amino-4-oxopyrimidine => 7,8-Dihydroneopterin 3'-triphosphate. 7,8-Dihydroneopterin 3'-triphosphate + H2O <=> 2,5-Diamino-6-(5'-triphosphoryl-3',4'-trihydroxy-2'-oxopentyl)-amino-4-oxopyrimidine (R04639, EC 3.5.4.16). Catalysed by GTP cyclohydrolase IA: BJAB0715_02769.
(5) 7,8-Dihydroneopterin 3'-triphosphate => Dihydroneopterin phosphate. Reaction R04638. No gene is listed for this step.
(6) Dihydroneopterin phosphate => 7,8-Dihydroneopterin. Reaction R04621. No gene is listed for this step.
* Alternative to steps 5-6: 7,8-Dihydroneopterin 3'-triphosphate => 7,8-Dihydroneopterin. 7,8-Dihydroneopterin 3'-triphosphate + 3 H2O <=> 7,8-Dihydroneopterin + 3 Orthophosphate (R04620, EC 3.1.3.1). Catalysed by alkaline phosphatase D: BJAB0715_03052.
(7) 7,8-Dihydroneopterin => 6-(Hydroxymethyl)-7,8-dihydropterin. 7,8-Dihydroneopterin <=> Glycolaldehyde + 6-(Hydroxymethyl)-7,8-dihydropterin (R03504, EC 4.1.2.25). Catalysed by 7,8-dihydroneopterin aldolase/epimerase/oxygenase: BJAB0715_02528.
(8) 6-(Hydroxymethyl)-7,8-dihydropterin => 6-Hydroxymethyl-7,8-dihydropterin diphosphate. ATP + 6-(Hydroxymethyl)-7,8-dihydropterin <=> AMP + 6-Hydroxymethyl-7,8-dihydropterin diphosphate (R03503, EC 2.7.6.3). Catalysed by 2-amino-4-hydroxy-6-hydroxymethyldihydropteridine diphosphokinase: BJAB0715_00627, BJAB0715_02527.
(9) From the product of step 7: 6-(Hydroxymethyl)-7,8-dihydropterin => Dihydropteroate. 6-(Hydroxymethyl)-7,8-dihydropterin + 4-Aminobenzoate <=> Dihydropteroate + H2O (R03066, EC 2.5.1.15). Catalysed by dihydropteroate synthase: BJAB0715_03056.
(10) From the product of step 8: 6-Hydroxymethyl-7,8-dihydropterin diphosphate => Dihydropteroate. 6-Hydroxymethyl-7,8-dihydropterin diphosphate + 4-Aminobenzoate <=> Diphosphate + Dihydropteroate (R03067, EC 2.5.1.15). Catalysed by dihydropteroate synthase: BJAB0715_03056.
(11) Dihydropteroate => Dihydrofolate. ATP + Dihydropteroate + L-Glutamate <=> ADP + Orthophosphate + Dihydrofolate (R02237, EC 6.3.2.12, 6.3.2.17). Catalysed by dihydrofolate synthase / folylpolyglutamate synthase: BJAB0715_03266.
(12) Dihydrofolate <=> Tetrahydrofolate. Tetrahydrofolate + NAD+ <=> Dihydrofolate + NADH + H+ (R00936, EC 1.5.1.3). Catalysed by dihydrofolate reductase: BJAB0715_00496. Alternatively: Tetrahydrofolate + NADP+ <=> Dihydrofolate + NADPH + H+ (R00939, EC 1.5.1.3). Catalysed by dihydrofolate reductase: BJAB0715_00496.

## Pyrimidine ribonucleotide biosynthesis, UMP => UDP/UTP,CDP/CTP (module M00052, complete in this genome)
(1) UMP <=> UDP. ATP + UMP <=> ADP + UDP (R00158, EC 2.7.4.22). Catalysed by uridylate kinase: BJAB0715_02245.
(2) UDP <=> UTP. ATP + UDP <=> ADP + UTP (R00156, EC 2.7.4.6). Catalysed by nucleoside-diphosphate kinase: BJAB0715_00538.
(3) UTP => CTP. ATP + UTP + Ammonia <=> ADP + Orthophosphate + CTP (R00571, EC 6.3.4.2). Catalysed by CTP synthase: BJAB0715_02155. Alternatively: ATP + UTP + L-Glutamine + H2O <=> ADP + Orthophosphate + CTP + L-Glutamate (R00573, EC 6.3.4.2). Catalysed by CTP synthase: BJAB0715_02155.
(4) CTP <=> CDP. ATP + CDP <=> ADP + CTP (R00570, EC 2.7.4.6). Catalysed by nucleoside-diphosphate kinase: BJAB0715_00538.

## Coenzyme A biosynthesis, pantothenate => CoA (module M00120, complete in this genome)
(1) Pantothenate => D-4'-Phosphopantothenate. ATP + Pantothenate <=> ADP + D-4'-Phosphopantothenate (R03018, EC 2.7.1.33). Catalysed by type III pantothenate kinase: BJAB0715_00786.
(2) D-4'-Phosphopantothenate => (R)-4'-Phosphopantothenoyl-L-cysteine. CTP + D-4'-Phosphopantothenate + L-Cysteine <=> CMP + Diphosphate + (R)-4'-Phosphopantothenoyl-L-cysteine (R04231, EC 6.3.2.5). Catalysed by phosphopantothenoylcysteine decarboxylase / phosphopantothenate---cysteine ligase: BJAB0715_03318.
(3) (R)-4'-Phosphopantothenoyl-L-cysteine => Pantetheine 4'-phosphate. (R)-4'-Phosphopantothenoyl-L-cysteine <=> Pantetheine 4'-phosphate + CO2 (R03269, EC 4.1.1.36). Catalysed by phosphopantothenoylcysteine decarboxylase / phosphopantothenate---cysteine ligase: BJAB0715_03318.
(4) Pantetheine 4'-phosphate => Dephospho-CoA. ATP + Pantetheine 4'-phosphate <=> Diphosphate + Dephospho-CoA (R03035, EC 2.7.7.3). Catalysed by pantetheine-phosphate adenylyltransferase: BJAB0715_00833.
(5) Dephospho-CoA => CoA. ATP + Dephospho-CoA <=> ADP + CoA (R00130, EC 2.7.1.24). Catalysed by dephospho-CoA kinase: BJAB0715_00367.

## Biotin biosynthesis, pimeloyl-ACP/CoA => biotin (module M00123, complete in this genome)
(1) Pimeloyl-[acyl-carrier protein] => 8-Amino-7-oxononanoate. Pimeloyl-[acyl-carrier protein] + L-Alanine <=> 8-Amino-7-oxononanoate + Acyl-carrier protein + CO2 (R10124, EC 2.3.1.47). Catalysed by 8-amino-7-oxononanoate synthase: BJAB0715_00799.
(2) New starting compound: Pimeloyl-CoA => 8-Amino-7-oxononanoate. Pimeloyl-CoA + L-Alanine <=> 8-Amino-7-oxononanoate + CoA + CO2 (R03210, EC 2.3.1.47). Catalysed by 8-amino-7-oxononanoate synthase: BJAB0715_00799.
(3) 8-Amino-7-oxononanoate => 7,8-Diaminononanoate. S-Adenosyl-L-methionine + 8-Amino-7-oxononanoate <=> S-Adenosyl-4-methylthio-2-oxobutanoate + 7,8-Diaminononanoate (R03231, EC 2.6.1.62). Catalysed by adenosylmethionine---8-amino-7-oxononanoate aminotransferase: BJAB0715_00798.
(4) 7,8-Diaminononanoate => Dethiobiotin. ATP + 7,8-Diaminononanoate + CO2 <=> ADP + Orthophosphate + Dethiobiotin (R03182, EC 6.3.3.3). Catalysed by dethiobiotin synthetase: BJAB0715_00801.
(5) Dethiobiotin => Biotin. Dethiobiotin + Sulfur donor + 2 S-Adenosyl-L-methionine + 2 e- + 2 H+ <=> Biotin + 2 L-Methionine + 2 5'-Deoxyadenosine (R01078, EC 2.8.1.6). Catalysed by biotin synthase: BJAB0715_01737.

## Adenine ribonucleotide biosynthesis, IMP => ADP,ATP (module M00049, complete in this genome)
(1) IMP => N6-(1,2-Dicarboxyethyl)-AMP. GTP + IMP + L-Aspartate <=> GDP + Orthophosphate + N6-(1,2-Dicarboxyethyl)-AMP (R01135, EC 6.3.4.4). Catalysed by adenylosuccinate synthase: BJAB0715_01339.
(2) N6-(1,2-Dicarboxyethyl)-AMP => AMP. N6-(1,2-Dicarboxyethyl)-AMP <=> Fumarate + AMP (R01083, EC 4.3.2.2). Catalysed by adenylosuccinate lyase: BJAB0715_02828.
(3) AMP => ADP. ATP + AMP <=> 2 ADP (R00127, EC 2.7.4.3). Catalysed by adenylate kinase: BJAB0715_01137.
(4) ADP => ATP. ATP + NDP <=> ADP + Nucleoside triphosphate (R00331, EC 2.7.4.6). Catalysed by nucleoside-diphosphate kinase: BJAB0715_00538.

## Lipoic acid biosynthesis, plants and bacteria, octanoyl-ACP => dihydrolipoyl-E2/H (module M00881, complete in this genome)
(1) Octanoyl-[acp] => [Lipoyl-carrier protein E2]-N6-octanoyl-L-lysine. Octanoyl-[acp] + Lipoyl-carrier protein E2 <=> [Lipoyl-carrier protein E2]-N6-octanoyl-L-lysine + Acyl-carrier protein (R12427, EC 2.3.1.181). Catalysed by lipoyl(octanoyl) transferase: BJAB0715_03097.
(2) [Lipoyl-carrier protein E2]-N6-octanoyl-L-lysine => Enzyme N6-(dihydrolipoyl)lysine. [Lipoyl-carrier protein E2]-N6-octanoyl-L-lysine + [Fe-S] cluster scaffold protein carrying a [4Fe-4S]2+ cluster + 2 S-Adenosyl-L-methionine + 2 Reduced [2Fe-2S] ferredoxin + 8 H+ <=> Enzyme N6-(dihydrolipoyl)lysine + [Fe-S] cluster scaffold protein + 2 Hydrogen sulfide + 4 Fe2+ + 2 L-Methionine + 2 5'-Deoxyadenosine + 2 Oxidized [2Fe-2S] ferredoxin (R12423, EC 2.8.1.8). Catalysed by lipoyl synthase: BJAB0715_01918, BJAB0715_02736.
(3) From the substrate of step 1: Octanoyl-[acp] => [Glycine cleavage system H]-N6-octanoyl-L-lysine. Octanoyl-[acp] + Glycine cleavage system H <=> [Glycine cleavage system H]-N6-octanoyl-L-lysine + Acyl-carrier protein (R12428, EC 2.3.1.181). Catalysed by lipoyl(octanoyl) transferase: BJAB0715_03097.
(4) [Glycine cleavage system H]-N6-octanoyl-L-lysine => Dihydrolipoylprotein. [Glycine cleavage system H]-N6-octanoyl-L-lysine + [Fe-S] cluster scaffold protein carrying a [4Fe-4S]2+ cluster + 2 S-Adenosyl-L-methionine + 2 Reduced [2Fe-2S] ferredoxin + 8 H+ <=> Dihydrolipoylprotein + [Fe-S] cluster scaffold protein + 2 Hydrogen sulfide + 4 Fe2+ + 2 L-Methionine + 2 5'-Deoxyadenosine + 2 Oxidized [2Fe-2S] ferredoxin (R12424, EC 2.8.1.8). Catalysed by lipoyl synthase: BJAB0715_01918, BJAB0715_02736.

## Glutathione biosynthesis, glutamate => glutathione (module M00118, complete in this genome)
(1) L-Glutamate => gamma-L-Glutamyl-L-cysteine. ATP + L-Glutamate + L-Cysteine <=> ADP + Orthophosphate + gamma-L-Glutamyl-L-cysteine (R00894, EC 6.3.2.2). Catalysed by glutamate---cysteine ligase: BJAB0715_03757.
(2) gamma-L-Glutamyl-L-cysteine => Glutathione. ATP + gamma-L-Glutamyl-L-cysteine + Glycine <=> ADP + Orthophosphate + Glutathione (R00497, EC 6.3.2.3). Catalysed by glutathione synthase: BJAB0715_03718.

## Riboflavin biosynthesis, plants and bacteria, GTP => riboflavin/FMN/FAD (module M00125, partly present)
(1) GTP => 2,5-Diamino-6-(5-phospho-D-ribosylamino)pyrimidin-4(3H)-one. GTP + 4 H2O <=> Formate + 2,5-Diamino-6-(5-phospho-D-ribosylamino)pyrimidin-4(3H)-one + 2 Orthophosphate (R00425, EC 3.5.4.25). Catalysed by GTP cyclohydrolase II: BJAB0715_03461; 3,4-dihydroxy 2-butanone 4-phosphate synthase / GTP cyclohydrolase II: BJAB0715_03776.
(2) 2,5-Diamino-6-(5-phospho-D-ribosylamino)pyrimidin-4(3H)-one => 5-Amino-6-(5'-phosphoribosylamino)uracil. 2,5-Diamino-6-(5-phospho-D-ribosylamino)pyrimidin-4(3H)-one + H2O <=> 5-Amino-6-(5'-phosphoribosylamino)uracil + Ammonia (R03459, EC 3.5.4.26). Catalysed by diaminohydroxyphosphoribosylaminopyrimidine deaminase / 5-amino-6-(5-phosphoribosylamino)uracil reductase: BJAB0715_00271.
(3) 5-Amino-6-(5'-phosphoribosylamino)uracil => 5-Amino-6-(5'-phospho-D-ribitylamino)uracil. 5-Amino-6-(5'-phospho-D-ribitylamino)uracil + NADP+ <=> 5-Amino-6-(5'-phosphoribosylamino)uracil + NADPH + H+ (R03458, EC 1.1.1.193). Catalysed by diaminohydroxyphosphoribosylaminopyrimidine deaminase / 5-amino-6-(5-phosphoribosylamino)uracil reductase: BJAB0715_00271.
(4) 5-Amino-6-(5'-phospho-D-ribitylamino)uracil => 5-Amino-6-(1-D-ribitylamino)uracil. Reaction R07280. No gene is listed for this step.
(5) New starting compound: D-Ribulose 5-phosphate => L-3,4-Dihydroxybutan-2-one 4-phosphate. D-Ribulose 5-phosphate <=> L-3,4-Dihydroxybutan-2-one 4-phosphate + Formate (R07281, EC 4.1.99.12). Catalysed by 3,4-dihydroxy 2-butanone 4-phosphate synthase: BJAB0715_00815; 3,4-dihydroxy 2-butanone 4-phosphate synthase / GTP cyclohydrolase II: BJAB0715_03776.
(6) 5-Amino-6-(1-D-ribitylamino)uracil + L-3,4-Dihydroxybutan-2-one 4-phosphate => 6,7-Dimethyl-8-(D-ribityl)lumazine. 5-Amino-6-(1-D-ribitylamino)uracil + L-3,4-Dihydroxybutan-2-one 4-phosphate <=> 6,7-Dimethyl-8-(D-ribityl)lumazine + 2 H2O + Orthophosphate (R04457, EC 2.5.1.78). Catalysed by 6,7-dimethyl-8-ribityllumazine synthase: BJAB0715_03777.
(7) 6,7-Dimethyl-8-(D-ribityl)lumazine => Riboflavin. 2 6,7-Dimethyl-8-(D-ribityl)lumazine <=> Riboflavin + 5-Amino-6-(1-D-ribitylamino)uracil (R00066, EC 2.5.1.9). Catalysed by riboflavin synthase: BJAB0715_00273.
(8) Riboflavin => FMN. ATP + Riboflavin <=> ADP + FMN (R00549, EC 2.7.1.26). Catalysed by riboflavin kinase / FMN adenylyltransferase: BJAB0715_00060.
(9) FMN => FAD. ATP + FMN <=> Diphosphate + FAD (R00161, EC 2.7.7.2). Catalysed by riboflavin kinase / FMN adenylyltransferase: BJAB0715_00060.

## Ubiquinone biosynthesis, prokaryotes, chorismate (+ polyprenyl-PP) => ubiquinol (module M00117, partly present)
(1) Chorismate <=> 4-Hydroxybenzoate. 4-Hydroxybenzoate + Pyruvate <=> Chorismate (R01302, EC 4.1.3.40). Catalysed by chorismate lyase: BJAB0715_02755.
(2) 4-Hydroxybenzoate + all-trans-Polyprenyl diphosphate => 4-Hydroxy-3-polyprenylbenzoate. all-trans-Polyprenyl diphosphate + 4-Hydroxybenzoate <=> 4-Hydroxy-3-polyprenylbenzoate + Diphosphate (R05000, EC 2.5.1.39). Catalysed by 4-hydroxybenzoate polyprenyltransferase: BJAB0715_02754.
(3) 4-Hydroxy-3-polyprenylbenzoate => 2-Polyprenylphenol. Reaction R04985. No gene is listed for this step.
(4) 2-Polyprenylphenol => 2-Polyprenyl-6-hydroxyphenol. 2-Polyprenylphenol + NADPH + H+ + Oxygen <=> 2-Polyprenyl-6-hydroxyphenol + NADP+ + H2O (R08768, EC 1.14.13.240). Catalysed by 2-polyprenylphenol 6-hydroxylase: BJAB0715_01225.
(5) 2-Polyprenyl-6-hydroxyphenol => 2-Polyprenyl-6-methoxyphenol. 2-Polyprenyl-6-hydroxyphenol + S-Adenosyl-L-methionine <=> 2-Polyprenyl-6-methoxyphenol + S-Adenosyl-L-homocysteine (R08769, EC 2.1.1.222). Catalysed by 2-polyprenyl-6-hydroxyphenyl methylase / 3-demethylubiquinone-9 3-methyltransferase: BJAB0715_00074.
(6) 2-Polyprenyl-6-methoxyphenol => 2-Methoxy-6-all-trans-polyprenyl-1,4-benzoquinol. 2-Polyprenyl-6-methoxyphenol + Oxygen <=> 2-Methoxy-6-all-trans-polyprenyl-1,4-benzoquinol + H2O (R12658, EC 1.14.13.-). Catalysed by 2-octaprenyl-6-methoxyphenol hydroxylase: BJAB0715_01224.
(7) 2-Methoxy-6-all-trans-polyprenyl-1,4-benzoquinol => 5-Methoxy-2-methyl-3-(all-trans-polyprenyl)benzene-1,4-diol. S-Adenosyl-L-methionine + 2-Methoxy-6-all-trans-polyprenyl-1,4-benzoquinol <=> S-Adenosyl-L-homocysteine + 5-Methoxy-2-methyl-3-(all-trans-polyprenyl)benzene-1,4-diol (R09737, EC 2.1.1.201). Catalysed by demethylmenaquinone methyltransferase / 2-methoxy-6-polyprenyl-1,4-benzoquinol methylase: BJAB0715_00389.
